# Glycolysis / Gluconeogenesis - Ruegeria sp. YS9
KEGG pathway ruy00010
Organism: Ruegeria sp. YS9 (Prokaryotes > Bacteria > Alphaproteobacteria > Ruegeria)
The steps and any description are KEGG's general ones. This genome's genes are matched to them by orthology.
Only part of this genome's gene assignments is listed here.
Class: Metabolism > Carbohydrate metabolism

Glycolysis is the process of converting glucose into pyruvate and generating small amounts of ATP (energy) and NADH (reducing power). It is a central pathway that produces important precursor metabolites: six-carbon compounds of glucose-6P and fructose-6P and three-carbon compounds of glycerone-P, glyceraldehyde-3P, glycerate-3P, phosphoenolpyruvate, and pyruvate. Acetyl-CoA, another important precursor metabolite, is produced by oxidative decarboxylation of pyruvate. When the enzyme genes of this pathway are examined in completely sequenced genomes, the reaction steps of three-carbon compounds from glycerone-P to pyruvate form a conserved core module, which is found in almost all organisms and which sometimes contains operon structures in bacterial genomes. Gluconeogenesis is a synthesis pathway of glucose from noncarbohydrate precursors. It is essentially a reversal of glycolysis with minor variations of alternative paths.

Gluconeogenesis, oxaloacetate => fructose-6P (module M00003, complete in this genome):
1) Oxaloacetate => Phosphoenolpyruvate. ATP + Oxaloacetate <=> ADP + Phosphoenolpyruvate + CO2 (R00341, EC 4.1.1.49). Catalysed by phosphoenolpyruvate carboxykinase (ATP): NOR97_02700.
2) Phosphoenolpyruvate <=> 2-Phospho-D-glycerate. 2-Phospho-D-glycerate <=> Phosphoenolpyruvate + H2O (R00658, EC 4.2.1.11). Catalysed by enolase 1/2/3: eno (NOR97_08880).
3) 2-Phospho-D-glycerate <=> 3-Phospho-D-glycerate (R01518, EC 5.4.2.12). Catalysed by 2,3-bisphosphoglycerate-independent phosphoglycerate mutase: gpmI (NOR97_18895).
4) 3-Phospho-D-glycerate <=> 3-Phospho-D-glyceroyl phosphate. ATP + 3-Phospho-D-glycerate <=> ADP + 3-Phospho-D-glyceroyl phosphate (R01512, EC 2.7.2.3). Catalysed by phosphoglycerate kinase: NOR97_09360.
5) 3-Phospho-D-glyceroyl phosphate <=> D-Glyceraldehyde 3-phosphate. D-Glyceraldehyde 3-phosphate + Orthophosphate + NAD+ <=> 3-Phospho-D-glyceroyl phosphate + NADH + H+ (R01061, EC 1.2.1.12). Catalysed by glyceraldehyde 3-phosphate dehydrogenase (phosphorylating): NOR97_03225, gap (NOR97_06935), gap (NOR97_06945).
6) D-Glyceraldehyde 3-phosphate <=> Glycerone phosphate (R01015, EC 5.3.1.1). Catalysed by triosephosphate isomerase (TIM): tpiA (NOR97_06800).
7) Glycerone phosphate + D-Glyceraldehyde 3-phosphate <=> D-Fructose 1,6-bisphosphate. D-Fructose 1,6-bisphosphate <=> Glycerone phosphate + D-Glyceraldehyde 3-phosphate (R01068, EC 4.1.2.13). Catalysed by fructose-bisphosphate aldolase, class I: NOR97_07120; fructose-bisphosphate aldolase, class II: NOR97_01880.
8) D-Fructose 1,6-bisphosphate => D-Fructose 6-phosphate. D-Fructose 1,6-bisphosphate + H2O <=> D-Fructose 6-phosphate + Orthophosphate (R00762, EC 3.1.3.11). Catalysed by fructose-1,6-bisphosphatase II / sedoheptulose-1,7-bisphosphatase: glpX (NOR97_05170).

Pyruvate oxidation, pyruvate => acetyl-CoA (module M00307, complete in this genome):
1) Pyruvate + Thiamin diphosphate => 2-(alpha-Hydroxyethyl)thiamine diphosphate. Pyruvate + Thiamin diphosphate <=> 2-(alpha-Hydroxyethyl)thiamine diphosphate + CO2 (R00014, EC 1.2.4.1). Catalysed by pyruvate dehydrogenase E1 component subunit alpha: pdhA (NOR97_09375); pyruvate dehydrogenase E1 component: NOR97_19445.
2) 2-(alpha-Hydroxyethyl)thiamine diphosphate + Enzyme N6-(lipoyl)lysine <=> [Dihydrolipoyllysine-residue acetyltransferase] S-acetyldihydrolipoyllysine + Thiamin diphosphate (R03270, EC 1.2.4.1). Catalysed by pyruvate dehydrogenase E1 component subunit alpha: pdhA; pyruvate dehydrogenase E1 component: NOR97_19445.
3) [Dihydrolipoyllysine-residue acetyltransferase] S-acetyldihydrolipoyllysine <=> Acetyl-CoA + Enzyme N6-(dihydrolipoyl)lysine. Acetyl-CoA + Enzyme N6-(dihydrolipoyl)lysine <=> CoA + [Dihydrolipoyllysine-residue acetyltransferase] S-acetyldihydrolipoyllysine (R02569, EC 2.3.1.12). Catalysed by pyruvate dehydrogenase E2 component (dihydrolipoyllysine-residue acetyltransferase): NOR97_09385.
* Alternative to steps 1-3: Pyruvate => Acetyl-CoA. Pyruvate + CoA + NAD+ <=> Acetyl-CoA + CO2 + NADH + H+ (R00209, EC 1.2.1.104). Catalysed by pyruvate dehydrogenase E1 component subunit alpha: pdhA; pyruvate dehydrogenase E1 component: NOR97_19445; dihydrolipoyl dehydrogenase: lpdA (NOR97_00950), lpdA (NOR97_09290), lpdA (NOR97_17665); pyruvate dehydrogenase E2 component (dihydrolipoyllysine-residue acetyltransferase): NOR97_09385.
4) Enzyme N6-(dihydrolipoyl)lysine <=> Enzyme N6-(lipoyl)lysine. Enzyme N6-(dihydrolipoyl)lysine + NAD+ <=> Enzyme N6-(lipoyl)lysine + NADH + H+ (R07618, EC 1.8.1.4). Catalysed by dihydrolipoyl dehydrogenase: lpdA.

Glycolysis (Embden-Meyerhof pathway), glucose => pyruvate (module M00001, partly present):
1) alpha-D-Glucose => alpha-D-Glucose 6-phosphate. Reaction R01786 or R02189 or R09085.
2) alpha-D-Glucose 6-phosphate <=> D-Fructose 6-phosphate (R13199, EC 5.3.1.9). Catalysed by glucose-6-phosphate isomerase: pgi (NOR97_08310).
3) D-Fructose 6-phosphate => D-Fructose 1,6-bisphosphate. Reaction R00756 or R05805.
4) D-Fructose 1,6-bisphosphate <=> Glycerone phosphate + D-Glyceraldehyde 3-phosphate. Reaction R01068 (NOR97_07120, NOR97_01880), as in step 7 of module M00003.
5) Glycerone phosphate <=> D-Glyceraldehyde 3-phosphate. Reaction R01015 (tpiA), as in step 6 of module M00003.
6) D-Glyceraldehyde 3-phosphate <=> 3-Phospho-D-glyceroyl phosphate. Reaction R01061 (NOR97_03225, gap), as in step 5 of module M00003.
7) 3-Phospho-D-glyceroyl phosphate <=> 3-Phospho-D-glycerate. Reaction R01512 (NOR97_09360), as in step 4 of module M00003.
8) 3-Phospho-D-glycerate <=> 2-Phospho-D-glycerate. Reaction R01518 (gpmI), as in step 3 of module M00003.
9) 2-Phospho-D-glycerate <=> Phosphoenolpyruvate. Reaction R00658 (eno), as in step 2 of module M00003.
10) Phosphoenolpyruvate => Pyruvate. ATP + Pyruvate <=> ADP + Phosphoenolpyruvate (R00200, EC 2.7.1.40). Catalysed by pyruvate kinase: pyk (NOR97_02175).

Further reactions:
* alpha-D-Glucose 6-phosphate <=> beta-D-Glucose 6-phosphate (R02739, EC 5.3.1.9). Catalysed by glucose-6-phosphate isomerase: pgi.
* alpha-D-Glucose 6-phosphate <=> beta-D-Fructose 6-phosphate (R02740, EC 5.3.1.9). Catalysed by glucose-6-phosphate isomerase: pgi.
* Pyruvate <=> Phosphoenolpyruvate. ATP + Pyruvate + Orthophosphate <=> AMP + Phosphoenolpyruvate + Diphosphate (R00206, EC 2.7.9.1). Catalysed by pyruvate, orthophosphate dikinase: NOR97_05600.
* Acetate => Acetyl-CoA. ATP + Acetate + CoA <=> AMP + Diphosphate + Acetyl-CoA (R00235, EC 6.2.1.1). Catalysed by acetyl-CoA synthetase: acs (NOR97_06160), NOR97_10400, NOR97_19975.
* Acetaldehyde <=> Acetate. Acetaldehyde + NAD+ + H2O <=> Acetate + NADH + H+ (R00710, EC 1.2.1.3). Catalysed by aldehyde dehydrogenase (NAD+): NOR97_14035, NOR97_14205, NOR97_14475.
* Ethanol <=> Acetaldehyde. Ethanol + NAD+ <=> Acetaldehyde + NADH + H+ (R00754, EC 1.1.1.1). Catalysed by S-(hydroxymethyl)glutathione dehydrogenase / alcohol dehydrogenase: NOR97_02985, NOR97_14685, NOR97_16495; alcohol dehydrogenase, propanol-preferring: NOR97_12700.
* D-Glucose 1-phosphate <=> alpha-D-Glucose 6-phosphate (R00959, EC 5.4.2.2). Catalysed by phosphomannomutase / phosphoglucomutase: NOR97_12075.

Modules complete in this genome:
* Glycolysis, core module involving three-carbon compounds (M00002)
* Gluconeogenesis, oxaloacetate => fructose-6P (M00003)
* Pyruvate oxidation, pyruvate => acetyl-CoA (M00307)
